Diaphorobacter-nitroreducens (paromita98/RECONSTRUCTION-OF-GENOME-SCALE-METABOLIC-MODEL): UTP and CTP de novo biosynthesis
Organism: Diaphorobacter nitroreducens
17 reactions and 4 genes.

reaction | equation | compartment | EC | gene rule | PMID
ATP:2'-deoxy-5-hydroxymethylcytidine-5'-diphosphate phosphotransferase | ATP + 2'-Deoxy-5-hydroxymethylcytidine-5'-diphosphate ⇌ ADP + 2'-Deoxy-5-hydroxymethylcytidine-5'-triphosphate | cytosol | 2.7.4.6 | NZ_CP016278_1_2048995_2048573 | -
ATP:UDP phosphotransferase | ATP + UDP ⇌ ADP + UTP | cytosol | 2.7.4.6 | NZ_CP016278_1_2048995_2048573 | -
UTP:ammonia ligase(ADP-forming) | NH3 + ATP + UTP → Phosphate + 2 H+ + ADP + CTP | cytosol | 6.3.4.2 | NZ_CP016278_1_2242511_2244160 | -
ATP:CDP phosphotransferase | ATP + CDP ⇌ ADP + CTP | cytosol | 2.7.4.6 | NZ_CP016278_1_2048995_2048573 | -
UTP:L-glutamine amido-ligase (ADP-forming) | H2O + ATP + L-Glutamine + UTP → Phosphate + 2 H+ + ADP + L-Glutamate + CTP | cytosol | 6.3.4.2 | NZ_CP016278_1_2242511_2244160 | -
ATP:UMP phosphotransferase | H+ + ATP + UMP ⇌ ADP + UDP | cytosol | 2.7.4.22, 2.7.4.14, 2.7.4.5 | NZ_CP016278_1_1678827_1678111 | -
ATP:GDP phosphotransferase | ATP + GDP ⇌ ADP + GTP | cytosol | 2.7.4.6 | NZ_CP016278_1_2048995_2048573 | -
ATP:nucleoside-diphosphate phosphotransferase | ATP + NDP ⇌ ADP + NTP | cytosol | 2.7.4.6 | NZ_CP016278_1_2048995_2048573 | -
ATP:CMP phosphotransferase | H+ + ATP + CMP → ADP + CDP | cytosol | 2.7.4.22, 2.7.4.14, 2.7.4.5 | NZ_CP016278_1_1551333_1551974 or NZ_CP016278_1_1678827_1678111 | -
ATP:IDP phosphotransferase | ATP + IDP ⇌ ADP + ITP | cytosol | 2.7.4.6 | NZ_CP016278_1_2048995_2048573 | -
ATP:dADP phosphotransferase | ATP + dADP ⇌ ADP + dATP | cytosol | 2.7.4.6 | NZ_CP016278_1_2048995_2048573 | -
ATP:dCMP phosphotransferase | H+ + ATP + dCMP ⇌ ADP + dCDP | cytosol | 2.7.4.22, 2.7.4.14, 2.7.4.5 | NZ_CP016278_1_1551333_1551974 or NZ_CP016278_1_1678827_1678111 | -
ATP:dCDP phosphotransferase | ATP + dCDP ⇌ ADP + dCTP | cytosol | 2.7.4.6 | NZ_CP016278_1_2048995_2048573 | -
ATP:dGDP phosphotransferase | ATP + dGDP ⇌ ADP + dGTP | cytosol | 2.7.4.6 | NZ_CP016278_1_2048995_2048573 | -
ATP:dTDP phosphotransferase | ATP + dTDP ⇌ ADP + TTP | cytosol | 2.7.4.6 | NZ_CP016278_1_2048995_2048573 | -
ATP:dUDP phosphotransferase | ATP + dUDP ⇌ ADP + dUTP | cytosol | 2.7.4.6 | NZ_CP016278_1_2048995_2048573 | -
ATP:dIDP phosphotransferase | ATP + dIDP ⇌ ADP + dITP | cytosol | 2.7.4.6 | NZ_CP016278_1_2048995_2048573 | -

Genes: NZ_CP016278_1_2048995_2048573, NZ_CP016278_1_1678827_1678111, NZ_CP016278_1_1551333_1551974, NZ_CP016278_1_2242511_2244160